One subsystem of FNEB6-bin-3_model_KBase_model (celawson87/reverseEcology), a genome-scale metabolic model of an organism or community that the file does not name: 26 reactions and 23 genes.
The model file names no subsystems; reactions are grouped by the subsystem or pathway that their identifiers have in BiGG, VMH, KEGG or MetaCyc, so a group may be only a fragment of its pathway.

1. ATP:AMP phosphotransferase, EC 2.7.4.3
   ATP + AMP + H+ <=> 2 ADP  (cytosol_0)
   Genes: FNEB6-bin-3.genome.CDS.1742

2. 1-(5-Phospho-D-ribosyl)-5-amino-4-imidazolecarboxylate carboxy-lyase, EC 4.1.1.21
   H+ + 5'-Phosphoribosyl-4-carboxy-5-aminoimidazole => CO2 + AIR  (cytosol_0)
   Genes: ((FNEB6-bin-3.genome.CDS.1627) and (FNEB6-bin-3.genome.CDS.1628)) or ((FNEB6-bin-3.genome.CDS.1627)) or ((FNEB6-bin-3.genome.CDS.1628))

3. Adenosine ribohydrolase, EC 3.2.2.1, 3.2.2.7, 3.2.2.8
   H2O + Adenosine <=> D-Ribose + Adenine  (cytosol_0)
   Genes: ((FNEB6-bin-3.genome.CDS.2287)) or ((FNEB6-bin-3.genome.CDS.1068 or FNEB6-bin-3.genome.CDS.2467))

4. Xanthosine ribohydrolase, EC 3.2.2.1, 3.2.2.8
   H2O + Xanthosine <=> D-Ribose + XAN  (cytosol_0)
   Genes: FNEB6-bin-3.genome.CDS.2287

5. Inosine ribohydrolase, EC 3.2.2.1, 3.2.2.2, 3.2.2.8
   H2O + Inosine <=> D-Ribose + HYXN  (cytosol_0)
   Genes: FNEB6-bin-3.genome.CDS.2287

6. Guanosine ribohydrolase, EC 3.2.2.1, 3.2.2.8
   H2O + Guanosine <=> D-Ribose + Guanine  (cytosol_0)
   Genes: FNEB6-bin-3.genome.CDS.2287

7. GMP diphosphate 5 phospho alpha D ribosyltransferase, EC 2.4.2.22, 2.4.2.7, 2.4.2.8
   PRPP + Guanine => PPi + H+ + GMP  (cytosol_0)
   Genes: FNEB6-bin-3.genome.CDS.1342

8. ATP GMP phosphotransferase, EC 2.7.4.8
   ATP + H+ + GMP <=> ADP + GDP  (cytosol_0)
   Genes: ((FNEB6-bin-3.genome.CDS.1694)) or ((FNEB6-bin-3.genome.CDS.1694))

9. IMP diphosphate phospho D ribosyltransferase, EC 2.4.2.8
   PRPP + HYXN => PPi + H+ + IMP  (cytosol_0)
   Genes: FNEB6-bin-3.genome.CDS.1342

10. IMP 1,2-hydrolase (decyclizing), EC 2.1.2.3, 3.5.4.10
   H2O + IMP <=> FAICAR  (cytosol_0)
   Genes: (FNEB6-bin-3.genome.CDS.1612) and (FNEB6-bin-3.genome.CDS.1612)

11. 10 Formyltetrahydrofolate 5 phosphoribosyl 5 amino 4 imidazolecarboxamide formyltransferase, EC 2.1.2.3
   10-Formyltetrahydrofolate + AICAR <=> Tetrahydrofolate + FAICAR  (cytosol_0)
   Genes: (FNEB6-bin-3.genome.CDS.1612) and (FNEB6-bin-3.genome.CDS.1612)

12. 10 Formyltetrahydrofolate 5 phosphoribosylglycinamide formyltransferase, EC 2.1.2.2
   10-Formyltetrahydrofolate + GAR <=> H+ + Tetrahydrofolate + N-Formyl-GAR  (cytosol_0)
   Genes: ((FNEB6-bin-3.genome.CDS.1611)) or ((FNEB6-bin-3.genome.CDS.1611))

13. IMP:NAD+ oxidoreductase, EC 1.1.1.205
   H2O + NAD + IMP <=> NADH + H+ + XMP  (cytosol_0)
   Genes: FNEB6-bin-3.genome.CDS.1464 or FNEB6-bin-3.genome.CDS.1652

14. Xanthosine-5'-phosphate:L-glutamine amido-ligase (AMP-forming), EC 6.3.5.2
   H2O + ATP + L-Glutamine + XMP => PPi + AMP + L-Glutamate + 3 H+ + GMP  (cytosol_0)
   Genes: FNEB6-bin-3.genome.CDS.1463 or FNEB6-bin-3.genome.CDS.2523

15. XMP:pyrophosphate phosphoribosyltransferase, EC 2.4.2.22, 2.4.2.8
   PRPP + XAN => PPi + H+ + XMP  (cytosol_0)
   Genes: FNEB6-bin-3.genome.CDS.1342

16. 5 phosphoribosylamine diphosphate phospho alpha D ribosyltransferase glutamate amidating, EC 2.4.2.14
   H2O + L-Glutamine + PRPP => PPi + L-Glutamate + H+ + 5-Phosphoribosylamine  (cytosol_0)
   Genes: FNEB6-bin-3.genome.CDS.2610 or FNEB6-bin-3.genome.CDS.2536

17. ATP GDP phosphotransferase, EC 2.7.4.6
   ATP + GDP <=> ADP + GTP  (cytosol_0)
   Genes: FNEB6-bin-3.genome.CDS.2106

18. ATP:(d)GMP phosphotransferase, EC 2.7.4.12, 2.7.4.8
   ATP + H+ + dGMP <=> ADP + dGDP  (cytosol_0)
   Genes: ((FNEB6-bin-3.genome.CDS.1694)) or ((FNEB6-bin-3.genome.CDS.1694))

19. ATP dGDP phosphotransferase, EC 2.7.4.6
   ATP + dGDP <=> ADP + dGTP  (cytosol_0)
   Genes: FNEB6-bin-3.genome.CDS.2106

20. ATP IDP phosphotransferase, EC 2.7.4.6
   ATP + IDP <=> ADP + ITP  (cytosol_0)
   Genes: FNEB6-bin-3.genome.CDS.2106

21. ATP GTP 3 diphosphotransferase, EC 2.7.6.5
   ATP + GTP <=> AMP + 2 H+ + Guanosine 5'-triphosphate,3'-diphosphate  (cytosol_0)
   Genes: FNEB6-bin-3.genome.CDS.1666 or FNEB6-bin-3.genome.CDS.2563

22. ATP dAMP phosphotransferase, EC 2.7.4.11, 2.7.4.3
   ATP + H+ + dAMP <=> ADP + dADP  (cytosol_0)
   Genes: FNEB6-bin-3.genome.CDS.1742

23. ATP dADP phosphotransferase, EC 2.7.4.6
   ATP + dADP <=> ADP + dATP  (cytosol_0)
   Genes: FNEB6-bin-3.genome.CDS.2106

24. ATP:adenosine 5'-phosphotransferase, EC 2.7.1.20, 2.7.1.74
   ATP + Adenosine <=> ADP + AMP + H+  (cytosol_0)
   Genes: ((FNEB6-bin-3.genome.CDS.1634)) or ((FNEB6-bin-3.genome.CDS.2256 or FNEB6-bin-3.genome.CDS.1870))

25. 5-Hydroxyisourate amidohydrolase, EC 3.5.2.17
   H2O + 5-Hydroxyisourate => H+ + 5-Hydroxy-2-oxo-4-ureido-2,5-dihydro-1H-imidazole-5-carboxylate  (cytosol_0)
   Genes: FNEB6-bin-3.genome.CDS.1688

26. rxn04457
   5-Hydroxy-2-oxo-4-ureido-2,5-dihydro-1H-imidazole-5-carboxylate => CO2 + (R)-Allantoin  (cytosol_0)
   Genes: unknown gene

Genes: FNEB6-bin-3.genome.CDS.1342, FNEB6-bin-3.genome.CDS.1742, FNEB6-bin-3.genome.CDS.1627, FNEB6-bin-3.genome.CDS.1628, FNEB6-bin-3.genome.CDS.1463, FNEB6-bin-3.genome.CDS.2523, FNEB6-bin-3.genome.CDS.2287, FNEB6-bin-3.genome.CDS.1068, FNEB6-bin-3.genome.CDS.2467, FNEB6-bin-3.genome.CDS.2610, FNEB6-bin-3.genome.CDS.2536, FNEB6-bin-3.genome.CDS.2106, FNEB6-bin-3.genome.CDS.1694, FNEB6-bin-3.genome.CDS.1612, FNEB6-bin-3.genome.CDS.1666, FNEB6-bin-3.genome.CDS.2563, FNEB6-bin-3.genome.CDS.1464, FNEB6-bin-3.genome.CDS.1652, FNEB6-bin-3.genome.CDS.1634, FNEB6-bin-3.genome.CDS.2256, FNEB6-bin-3.genome.CDS.1870, FNEB6-bin-3.genome.CDS.1688, FNEB6-bin-3.genome.CDS.1611

Subsystem: Purine metabolism